Lysine biosynthesis in Methanosarcina barkeri
Subsystem of Methanosarcina_barkeri_str__Fusaro_SEED_model (Waschina/gapseqEval), a genome-scale metabolic model of Methanosarcina barkeri. It holds 5 reactions and 2 genes.
The model file names no subsystems; reactions are grouped by the subsystem or pathway that their identifiers have in BiGG, VMH, KEGG or MetaCyc, so a group may be only a fragment of its pathway.

1. rxn03012, EC 3.5.99.-
   L-2-Amino-6-oxopimelate -> H2O + H+ + tetrahydrodipicolinate  (cytosol_0)
   Genes: unknown gene

2. meso 2 6 diaminoheptanedioate carboxy lyase L lysine forming, EC 4.1.1.20
   H+ + meso-2,6-Diaminopimelate <-> CO2 + L-Lysine  (cytosol_0)
   Genes: fig|269797.17.peg.1933

3. acetyl CoA 2 oxoglutarate C acetyltransferase thioester hydrolysing carboxymethyl forming, EC 2.3.3.14, 4.1.3.21
   H2O + Acetyl-CoA + 2-Oxoglutarate -> CoA + H+ + Homocitrate  (cytosol_0)
   Genes: fig|269797.17.peg.2695

4. UDP N acetylmuramoyl L alanyl D glutamate L meso 2 6 diaminoheptanedioate gamma ligase ADP forming, EC 6.3.2.13
   UDP-N-acetylmuramoyl-L-alanyl-D-glutamate + ATP + meso-2,6-Diaminopimelate -> ADP + UDP-N-acetylmuramoyl-L-alanyl-D-gamma-glutamyl-meso-2-6-diaminopimelate + H+ + Phosphate  (cytosol_0)
   Genes: unknown gene

5. UDP N acetylmuramoyl L alanyl D glutamyl meso 2 6 diaminoheptanedioate D alanyl D alanine ligaseADP forming, EC 6.3.2.10, 6.3.2.15
   Ala-Ala + UDP-N-acetylmuramoyl-L-alanyl-D-gamma-glutamyl-meso-2-6-diaminopimelate + ATP -> UDP-N-acetylmuramoyl-L-alanyl-D-glutamyl-6-carboxy-L-lysyl-D-alanyl- D-alanine + ADP + Phosphate + H+  (cytosol_0)
   Genes: unknown gene